Fatty acid biosynthesis in Pseudomonas fluorescens (strain SBW25)
Subsystem of Path2Models BMID000000140434, a genome-scale metabolic model of Pseudomonas fluorescens (strain SBW25). It holds 29 reactions and 36 genes.
The model assigns no subsystems; reactions are grouped by the KEGG pathway of their KEGG reaction, so a group may be only a fragment of its pathway. Arrows are two-way because the pipeline did not curate directions.

- H2O + (2E)-Octadecenoyl-[acp] <=> 3-Hydroxyoctadecanoyl-[acp] in the intracellular. R07764 (EC 4.2.1.134), encoded by PFLU1281.
- H(+) + 3-Oxostearoyl-[acp] + NADPH <=> 3-Hydroxyoctadecanoyl-[acp] + NADP(+) in the intracellular. R07763 (EC 1.1.1.100), encoded by PFLU0421 or PFLU0654 or PFLU1075 or PFLU1076 or PFLU1988 or PFLU3067 or PFLU3194 or PFLU3283 or PFLU3528 or PFLU4646 or PFLU4705.
- H(+) + 3-oxopalmitoyl-[acyl-carrier protein] + NADPH <=> (3R)-3-Hydroxypalmitoyl-[acyl-carrier protein] + NADP(+) in the intracellular. (3R)-3-Hydroxypalmitoyl-[acyl-carrier-protein]:NADP+ oxidoreductase (EC 1.1.1.100, 2.3.1.85, 2.3.1.86), encoded by PFLU0421 or PFLU0654 or PFLU1075 or PFLU1076 or PFLU1988 or PFLU3067 or PFLU3194 or PFLU3283 or PFLU3528 or PFLU4646 or PFLU4705.
- H2O + trans-Hexadec-2-enoyl-[acp] <=> (3R)-3-Hydroxypalmitoyl-[acyl-carrier protein] in the intracellular. (3R)-3-Hydroxypalmitoyl-[acyl-carrier-protein] hydro-lyase (EC 2.3.1.85, 2.3.1.86, 4.2.1.59, 4.2.1.61), encoded by PFLU1281 or PFLU1836.
- H(+) + 3-Oxotetradecanoyl-[acp] + NADPH <=> (3R)-3-Hydroxytetradecanoyl-[acyl-carrier protein] + NADP(+) in the intracellular. (3R)-3-Hydroxytetradecanoyl-[acyl-carrier-protein]:NADP+ oxidoreductase (EC 1.1.1.100, 2.3.1.85, 2.3.1.86), encoded by PFLU0421 or PFLU0654 or PFLU1075 or PFLU1076 or PFLU1988 or PFLU3067 or PFLU3194 or PFLU3283 or PFLU3528 or PFLU4646 or PFLU4705.
- H2O + trans-Tetradec-2-enoyl-[acp] <=> (3R)-3-Hydroxytetradecanoyl-[acyl-carrier protein] in the intracellular. (3R)-3-Hydroxypalmitoyl-[acyl-carrier-protein] hydro-lyase (EC 2.3.1.85, 2.3.1.86, 4.2.1.59, 4.2.1.61), encoded by PFLU1281 or PFLU1836.
- H(+) + 3-Oxododecanoyl-[acp] + NADPH <=> (R)-3-Hydroxydodecanoyl-[acp] + NADP(+) in the intracellular. (3R)-3-Hydroxydodecanoyl-[acyl-carrier-protein]:NADP+ oxidoreductase (EC 1.1.1.100, 2.3.1.85, 2.3.1.86), encoded by PFLU0421 or PFLU0654 or PFLU1075 or PFLU1076 or PFLU1988 or PFLU3067 or PFLU3194 or PFLU3283 or PFLU3528 or PFLU4646 or PFLU4705.
- H2O + trans-Dodec-2-enoyl-[acp] <=> (R)-3-Hydroxydodecanoyl-[acp] in the intracellular. (3R)-3-Hydroxybutanoyl-[acyl-carrier-protein] hydro-lyase (EC 2.3.1.85, 2.3.1.86, 4.2.1.58, 4.2.1.59, 4.2.1.60, 4.2.1.61), encoded by PFLU1281 or PFLU1836.
- H(+) + 3-Oxodecanoyl-[acp] + NADPH <=> (3R)-3-Hydroxydecanoyl-[acyl-carrier protein] + NADP(+) in the intracellular. (3R)-3-Hydroxydecanoyl-[acyl-carrier-protein]:NADP+ oxidoreductase (EC 1.1.1.100, 2.3.1.85, 2.3.1.86), encoded by PFLU0421 or PFLU0654 or PFLU1075 or PFLU1076 or PFLU1988 or PFLU3067 or PFLU3194 or PFLU3283 or PFLU3528 or PFLU4646 or PFLU4705.
- H2O + trans-Dec-2-enoyl-[acp] <=> (3R)-3-Hydroxydecanoyl-[acyl-carrier protein] in the intracellular. (3R)-3-Hydroxybutanoyl-[acyl-carrier-protein] hydro-lyase (EC 2.3.1.85, 2.3.1.86, 4.2.1.58, 4.2.1.59, 4.2.1.60, 4.2.1.61), encoded by PFLU1281 or PFLU1836.
- H(+) + 3-Oxooctanoyl-[acp] + NADPH <=> (3R)-3-Hydroxyoctanoyl-[acyl-carrier protein] + NADP(+) in the intracellular. (3R)-3-Hydroxyoctanoyl-[acyl-carrier-protein]:NADP+ oxidoreductase (EC 1.1.1.100, 2.3.1.85, 2.3.1.86), encoded by PFLU0421 or PFLU0654 or PFLU1075 or PFLU1076 or PFLU1988 or PFLU3067 or PFLU3194 or PFLU3283 or PFLU3528 or PFLU4646 or PFLU4705.
- H2O + trans-Oct-2-enoyl-[acp] <=> (3R)-3-Hydroxyoctanoyl-[acyl-carrier protein] in the intracellular. (3R)-3-Hydroxybutanoyl-[acyl-carrier-protein] hydro-lyase (EC 2.3.1.85, 2.3.1.86, 4.2.1.58, 4.2.1.59, 4.2.1.61), encoded by PFLU1281 or PFLU1836.
- H(+) + 3-Oxohexanoyl-[acp] + NADPH <=> (R)-3-Hydroxyhexanoyl-[acp] + NADP(+) in the intracellular. (3R)-3-Hydroxyhexanoyl-[acyl-carrier-protein]:NADP+ oxidoreductase (EC 1.1.1.100, 2.3.1.85, 2.3.1.86), encoded by PFLU0421 or PFLU0654 or PFLU1075 or PFLU1076 or PFLU1988 or PFLU3067 or PFLU3194 or PFLU3283 or PFLU3528 or PFLU4646 or PFLU4705.
- H2O + trans-Hex-2-enoyl-[acp] <=> (R)-3-Hydroxyhexanoyl-[acp] in the intracellular. (3R)-3-Hydroxybutanoyl-[acyl-carrier-protein] hydro-lyase (EC 2.3.1.85, 2.3.1.86, 4.2.1.58, 4.2.1.59), encoded by PFLU1281 or PFLU1836.
- H(+) + acetoacetyl-[acyl-carrier protein] + NADPH <=> NADP(+) + (3R)-3-Hydroxybutanoyl-[acyl-carrier protein] in the intracellular. (3R)-3-Hydroxybutanoyl-[acyl-carrier protein]:NADP+ oxidoreductase (EC 1.1.1.100, 2.3.1.85, 2.3.1.86), encoded by PFLU0421 or PFLU0654 or PFLU1075 or PFLU1076 or PFLU1988 or PFLU3067 or PFLU3194 or PFLU3283 or PFLU3528 or PFLU4646 or PFLU4705.
- H2O + But-2-enoyl-[acyl-carrier protein] <=> (3R)-3-Hydroxybutanoyl-[acyl-carrier protein] in the intracellular. (3R)-3-Hydroxybutanoyl-[acyl-carrier-protein] hydro-lyase (EC 4.2.1.58, 4.2.1.59), encoded by PFLU1281 or PFLU1836.
- CoA + acetyl-[acyl-carrier protein] <=> acetyl-CoA(4-) + holo-[acyl-carrier protein] in the intracellular. acetyl-CoA:[acyl-carrier-protein] S-acetyltransferase (EC 2.3.1.179, 2.3.1.180, 2.3.1.38, 2.3.1.41, 2.3.1.85, 2.3.1.86), encoded by PFLU1663 or PFLU1666 or PFLU3201 or PFLU4449.
- CO(2) + 3-Oxostearoyl-[acp] + holo-[acyl-carrier protein] <=> carboxyacetyl-[acyl-carrier protein] + palmitoyl-[acyl-carrier protein] in the intracellular. R07762 (EC 2.3.1.179, 2.3.1.199, 2.3.1.41), encoded by PFLU0420 or PFLU3108 or PFLU3199 or PFLU4703 or PFLU0423 or PFLU1835.
- acetyl-[acyl-carrier protein] + carboxyacetyl-[acyl-carrier protein] <=> acetoacetyl-[acyl-carrier protein] + CO(2) + holo-[acyl-carrier protein] in the intracellular. Acyl-[acyl-carrier-protein]:malonyl-[acyl-carrier-protein] C-acyltransferase (decarboxylating) (EC 2.3.1.179, 2.3.1.180, 2.3.1.41, 2.3.1.85, 2.3.1.86), encoded by PFLU1663 or PFLU1666 or PFLU3201 or PFLU4449 or PFLU0423 or PFLU1835 or PFLU0420 or PFLU3108 or PFLU3199 or PFLU4703.
- CO(2) + 3-oxopalmitoyl-[acyl-carrier protein] + holo-[acyl-carrier protein] <=> carboxyacetyl-[acyl-carrier protein] + myristoyl-[acyl-carrier protein] in the intracellular. Tetradecanoyl-[acyl-carrier protein]:malonyl-[acyl-carrier-protein] C-acyltransferase (decarboxylating) (EC 2.3.1.179, 2.3.1.180, 2.3.1.41, 2.3.1.85, 2.3.1.86), encoded by PFLU0420 or PFLU3108 or PFLU3199 or PFLU4703 or PFLU0423 or PFLU1835.
- CO(2) + 3-Oxotetradecanoyl-[acp] + holo-[acyl-carrier protein] <=> carboxyacetyl-[acyl-carrier protein] + a dodecanoyl-[acp] in the intracellular. dodecanoyl-[acyl-carrier-protein]:malonyl-[acyl-carrier-protein] C-acyltransferase (decarboxylating) (EC 2.3.1.179, 2.3.1.180, 2.3.1.41, 2.3.1.85, 2.3.1.86), encoded by PFLU0420 or PFLU3108 or PFLU3199 or PFLU4703 or PFLU0423 or PFLU1835.
- H2O + a dodecanoyl-[acp] <=> H(+) + laurate + holo-[acyl-carrier protein] in the intracellular. Dodecanoyl-[acyl-carrier-protein] hydrolase (EC 3.1.2.14, 3.1.2.21), no gene assigned.
- CO(2) + 3-Oxododecanoyl-[acp] + holo-[acyl-carrier protein] <=> decanoyl-[acyl-carrier protein] + carboxyacetyl-[acyl-carrier protein] in the intracellular. Decanoyl-[acyl-carrier protein]:malonyl-[acyl-carrier-protein] C-acyltransferase (decarboxylating) (EC 2.3.1.179, 2.3.1.180, 2.3.1.41, 2.3.1.85, 2.3.1.86), encoded by PFLU0420 or PFLU3108 or PFLU3199 or PFLU4703 or PFLU0423 or PFLU1835.
- CO(2) + 3-Oxodecanoyl-[acp] + holo-[acyl-carrier protein] <=> carboxyacetyl-[acyl-carrier protein] + octanoyl-[acyl-carrier protein] in the intracellular. Octanoyl-[acyl-carrier protein]:malonyl-[acyl-carrier-protein] C-acyltransferase (decarboxylating) (EC 2.3.1.179, 2.3.1.180, 2.3.1.41, 2.3.1.85, 2.3.1.86), encoded by PFLU0420 or PFLU3108 or PFLU3199 or PFLU4703 or PFLU0423 or PFLU1835.
- CO(2) + 3-Oxooctanoyl-[acp] + holo-[acyl-carrier protein] <=> carboxyacetyl-[acyl-carrier protein] + Hexanoyl-[acp] in the intracellular. hexanoyl-[acyl-carrier protein]:malonyl-[acyl-carrier-protein] C-acyltransferase (decarboxylating) (EC 2.3.1.179, 2.3.1.180, 2.3.1.41, 2.3.1.85, 2.3.1.86), encoded by PFLU0420 or PFLU3108 or PFLU3199 or PFLU4703 or PFLU0423 or PFLU1835.
- CO(2) + 3-Oxohexanoyl-[acp] + holo-[acyl-carrier protein] <=> carboxyacetyl-[acyl-carrier protein] + Butyryl-[acp] in the intracellular. butyryl-[acyl-carrier protein]:malonyl-[acyl-carrier-protein] C-acyltransferase (decarboxylating) (EC 2.3.1.179, 2.3.1.180, 2.3.1.41, 2.3.1.85, 2.3.1.86), encoded by PFLU0420 or PFLU3108 or PFLU3199 or PFLU4703 or PFLU0423 or PFLU1835.
- CoA + carboxyacetyl-[acyl-carrier protein] <=> malonyl-CoA(5-) + holo-[acyl-carrier protein] in the intracellular. Malonyl-CoA:[acyl-carrier-protein] S-malonyltransferase (EC 2.3.1.0, 2.3.1.39, 2.3.1.85, 2.3.1.86), encoded by PFLU4706 or PFLU5737.
- H(+) + malonyl-CoA(5-) + ADP + phosphate <=> acetyl-CoA(4-) + ATP + bicarbonate in the intracellular. Acetyl-CoA:carbon-dioxide ligase (ADP-forming) (EC 6.4.1.2), encoded by PFLU0617 or PFLU0618 or PFLU1286 or PFLU1997 or PFLU4024 or PFLU4025 or PFLU4187.
- diphosphate(3-) + AMP + palmitoyl-CoA <=> palmitate + CoA + ATP in the intracellular. Palmitate:CoA ligase (AMP-forming) (EC 6.2.1.12, 6.2.1.3), encoded by PFLU3525 or PFLU4829 or PFLU4830 or MetaCyc_GBYM_4389_MONOMER.